One subsystem of iJNP4SB_ME_simplified (SBGlab/PET2PHA), a genome-scale metabolic model of Pseudomonas putida KT2440: 4 reactions and 5 genes.
The model file names no subsystems; reactions are grouped by the subsystem or pathway that their identifiers have in BiGG, VMH, KEGG or MetaCyc, so a group may be only a fragment of its pathway.

1. anthranilate synthase 2, EC 4.1.3.27
   Ammonium + chorismate => H2O + H + Pyruvate + Anthranilate  (cytosol)
   Genes: PP_0417 and PP_0420

2. L Arogenate hydro lyase, EC 4.2.1.51, 4.2.1.91
   L_Arogenate => H2O + CO2 + L_Phenylalanine  (cytosol)
   Genes: PP_1769

3. quinate dehydrogenase pyrroloquinoline quinone, EC 1.1.5.8, 1.1.99.25
   Pyrroloquinoline_quinone + Quinate => Reduced pyrroloquinoline quinone + 3_Dehydroquinate  (cytosol)
   Genes: PP_3569

4. quinate dehydrogenase NADP
   NADP+ + Quinate <=> H + Nicotinamide adenine dinucleotide phosphate reduced + 3_Dehydroquinate  (cytosol)
   Genes: PP_2406

Genes: PP_0417, PP_0420, PP_1769, PP_3569, PP_2406

Subsystem: Phenylalanine, tyrosine and tryptophan biosynthesis